One subsystem of blankName (saracardoso/Metabolic_Models), a genome-scale metabolic model of Homo sapiens: 6 reactions and 7 genes.

- PC-LD pool + retinol → 2-lysolecithin pool + retinyl-ester in the cytosol. Lecithin Retinol Acyltransferase, encoded by LRAT. PMID 14596594, 1503811, 15474300. MetaNetX MNXR101235.
- 11-cis-retinol + PC-LD pool → 2-lysolecithin pool + retinyl-ester in the cytosol. Lecithin Retinol Acyltransferase (11-Cis) (EC 1.14.14.1), no gene assigned. PMID 1503811. MetaNetX MNXR101236. Closed in the default model.
- 9-cis-retinol + PC-LD pool → 2-lysolecithin pool + Fatty Acid 9-Cis-Retinol in the cytosol. Lecithin Retinol Acyltransferase (9-Cis) (EC 5.4.99.7), no gene assigned. PMID 1503811. MetaNetX MNXR101238. Closed in the default model.
- 9-cis-retinol + NADP+ → 9-cis-retinal + H+ + NADPH in the cytosol. Retinol Dehydrogenase (9-Cis, NADPH) (EC 1.1.1.105), encoded by RDH11 or RDH8 or RDH12 or RDH13 or SDR16C5 or RDH14. PMID 12226107, 12372410, 12435598, 1503811, 15258582, 15322982. Rhea 54917, 54916; MetaNetX MNXR103442. Closed in the default model.
- 9-cis-retinal + H+ + NADPH + O2 → 4-OH-retinal + H2O + NADP+ in the cytosol. RE1906C (EC 2.5.1.18), no gene assigned. PMID 9647871. MetaNetX MNXR103569. Closed in the default model.
- 11-cis-retinal + H+ + NADPH + O2 → 4-OH-9-cis-retinal + H2O + NADP+ in the cytosol. RE1905C (EC 2.5.1.18), no gene assigned. PMID 9647871. MetaNetX MNXR103567. Closed in the default model.

Subsystem: Vitamin A metabolism